Fatty Acid Degradation in Bradyrhizobium elkanii WSM2783
Subsystem of EMBL GEMs Bradyrhizobium elkanii WSM2783, a genome-scale metabolic model of Bradyrhizobium elkanii WSM2783. It holds 3 reactions and 9 genes.
The model file names no subsystems; reactions are grouped by the subsystem or pathway that their identifiers have in BiGG, VMH, KEGG or MetaCyc, so a group may be only a fragment of its pathway.

reaction | equation | compartment | EC | gene rule | PMID
Acyl-CoA dehydrogenase (butanoyl-CoA) | Crotonoyl-CoA + H+ + Nicotinamide adenine dinucleotide - reduced -> Butanoyl-CoA + Nicotinamide adenine dinucleotide | cytosol | 1.3.99.2 | WP_028163118.1 or WP_028164353.1 or WP_028164630.1 | -
Acyl-CoA dehydrogenase (hexanoyl-CoA) | H+ + Trans-Hex-2-enoyl-CoA + Nicotinamide adenine dinucleotide - reduced -> Hexanoyl-CoA (n-C6:0CoA) + Nicotinamide adenine dinucleotide | cytosol | 1.3.1.44 | WP_028162569.1 or WP_028163118.1 or WP_028164353.1 | -
Fatty acid  CoA ligase  tetradecanoate | ATP + Coenzyme A + Tetradecanoate (n-C14:0) -> AMP + Diphosphate + Tetradecanoyl-CoA (n-C14:0CoA) | cytosol | - | WP_028163158.1 or WP_028165788.1 or WP_028166475.1 or WP_028166755.1 or WP_035692711.1 | -

Genes: WP_028163118.1, WP_028164353.1, WP_028164630.1, WP_028162569.1, WP_028163158.1, WP_028165788.1, WP_028166475.1, WP_028166755.1, WP_035692711.1